A KEGG organism pathway
Organism: Enterococcus faecalis ATCC 29212 (Prokaryotes > Bacteria > Bacilli > Enterococcus)
The steps and any description are KEGG's general ones. This genome's genes are matched to them by orthology.

Reactions:
* beta-Alanine => Pantothenate. ATP + (R)-Pantoate + beta-Alanine <=> AMP + Diphosphate + Pantothenate (R02473, EC 6.3.2.1). Catalysed by pantoate--beta-alanine ligase: panC (DR75_828).
* L-Aspartate => beta-Alanine. L-Aspartate <=> beta-Alanine + CO2 (R00489, EC 4.1.1.11). Catalysed by aspartate 1-decarboxylase: panD (DR75_827).
* 5,6-Dihydrouracil <=> 3-Ureidopropionate. 5,6-Dihydrouracil + H2O <=> 3-Ureidopropionate (R02269, EC 3.5.2.2). Catalysed by dihydropyrimidinase: hydA (DR75_1289).
* 3-Aminopropanal => beta-Alanine. 3-Aminopropanal + NAD+ + H2O <=> beta-Alanine + NADH + H+ (R00904, EC 1.2.1.3). Catalysed by aldehyde dehydrogenase (NAD+): DR75_2276.
* 4-Aminobutyraldehyde => 4-Aminobutanoate. 4-Aminobutyraldehyde + NAD+ + H2O <=> 4-Aminobutanoate + NADH + H+ (R02549, EC 1.2.1.3). Catalysed by aldehyde dehydrogenase (NAD+): DR75_2276.

The pathway described above: beta-Alanine metabolism - Enterococcus faecalis ATCC 29212
KEGG pathway efq00410
Class: Metabolism > Metabolism of other amino acids
